Porphyrin and chlorophyll metabolism in Melioribacter roseus P3M-2
Subsystem of KBase model GCF_000279145.1, a genome-scale metabolic model of Melioribacter roseus P3M-2. It holds 23 reactions and 16 genes.
The model file names no subsystems; reactions are grouped by the subsystem or pathway that their identifiers have in BiGG, VMH, KEGG or MetaCyc, so a group may be only a fragment of its pathway.

reaction | equation | compartment | EC | gene rule | PMID
Uroporphyrinogen I carboxy-lyase | 4 H+ + UroporphyrinogenI <=> 4 CO2 + CoproporphyrinogenI | cytosol | 4.1.1.37 | MROS_RS03180 | -
5-aminolevulinate hydro-lyase (adding 5-aminolevulinate and cyclizing; porphobilinogen-forming) | 2 5-Aminolevulinate => 2 H2O + H+ + Porphobilinogen | cytosol | 4.2.1.24 | MROS_RS03155 | -
porphobilinogen:(4-[2-carboxyethyl]-3-[carboxymethyl]pyrrol-2-yl)methyltransferase (hydrolysing) | H2O + 4 Porphobilinogen => 4 NH3 + Hydroxymethylbilane | cytosol | 2.5.1.61, 4.3.1.8 | MROS_RS03190 | -
Hydroxymethylbilane hydro-lyase(cyclizing) | Hydroxymethylbilane <=> H2O + UroporphyrinogenIII | cytosol | 4.2.1.75 | MROS_RS03185 | -
Uroporphyrinogen-III carboxy-lyase | 4 H+ + UroporphyrinogenIII <=> 4 CO2 + CoproporphyrinogenIII | cytosol | 4.1.1.37 | MROS_RS03180 | -
coproporphyrinogen-III:S-adenosyl-L-methionine oxidoreductase(decarboxylating) | 2 S-Adenosyl-L-methionine + CoproporphyrinogenIII <=> 2 CO2 + 2 L-Methionine + ProtoporphyrinogenIX + 2 5'-Deoxyadenosine | cytosol | 1.3.98.3, 1.3.99.22 | MROS_RS03175 | -
Coproporphyrinogen:oxygen oxidoreductase(decarboxylating) | O2 + 2 H+ + CoproporphyrinogenIII <=> 2 H2O + 2 CO2 + ProtoporphyrinogenIX | cytosol | 1.3.3.3 | MROS_RS08830 | -
Protoporphyrinogen-IX:oxygen oxidoreductase | 3 O2 + 2 ProtoporphyrinogenIX <=> 6 H2O + 2 Protoporphyrin | cytosol | 1.3.3.4 | MROS_RS03160 | -
protoheme ferro-lyase (protoporphyrin-forming) | Protoporphyrin + Fe2+ <=> Heme + 2 H+ | cytosol | 4.99.1.1 | MROS_RS03170 | -
protoheme IX farnesyltransferase | H2O + Heme + Farnesyldiphosphate <=> PPi + H+ + hemeO | cytosol | 2.5.1.- | MROS_RS14670 | -
(S)-4-Amino-5-oxopentanoate 4,5-aminomutase | 5-Aminolevulinate <=> L-Glutamate1-semialdehyde | cytosol | 5.4.3.8 | MROS_RS07665 and MROS_RS03205 | -
L-glutamate-semialdehyde: NADP+ oxidoreductase(L-glutamyl-tRNA(Glu)-forming) | NADPH + H+ + L-Glutamyl-tRNA-Glu <=> NADP + L-Glutamate1-semialdehyde + tRNA-Glu | cytosol | 1.2.1.70 | MROS_RS03195 | -
L-Glutamate:tRNA(Glu) ligase (AMP-forming) | ATP + L-Glutamate + tRNA-Glu => PPi + AMP + H+ + L-Glutamyl-tRNA-Glu | cytosol | 6.1.1.17, 6.1.1.24 | MROS_RS11700 | -
cob(I)alamin:NAD+ oxidoreductase | NAD + H+ + 2 Cbl <=> NADH + 2 Vitamin B12r | cytosol | 1.16.1.4 | MROS_RS12715 | -
S-Adenosyl-L-methionine:uroporphyrin-III C-methyltransferase | 2 H+ + Siroheme <=> Sirohydrochlorin + Fe2+ | cytosol | 4.99.1.4 | MROS_RS04480 | -
Fe(II):oxygen oxidoreductase | O2 + 4 H+ + 4 Fe2+ <=> 2 H2O + 4 fe3 | cytosol | 1.16.3.1 | MROS_RS02435 | -
S-Adenosyl-L-methionine:uroporphyrin-III C-methyltransferase | NAD + Precorrin 2 => NADH + 2 H+ + Sirohydrochlorin | cytosol | 1.3.1.76 | - | -
Nicotinate-nucleotide:dimethylbenzimidazole phospho-D-ribosyltransferase | Nicotinate ribonucleotide + Dimethylbenzimidazole => H+ + Niacin + alpha-Ribazole 5'-phosphate | cytosol | 2.4.2.21 | - | -
alpha-ribazole 5-phosphate phosphatase | H2O + alpha-Ribazole 5'-phosphate => Phosphate + alpha-Ribazole | cytosol | 3.1.3.73 | - | -
Adenosylcobalamin 5'-phosphate synthase | alpha-Ribazole + Adenosylcobinamide-GDP => H+ + GMP + Calomide | cytosol | 2.7.8.26 | - | -
ATP:cobinamide Cobeta-adenosyltransferase | ATP + H+ + Cobinamide => Triphosphate + Adenosyl cobinamide | cytosol | 2.5.1.17 | - | -
Adenosyl cobinamide kinase | ATP + Adenosyl cobinamide => ADP + H+ + Adenosyl cobinamide phosphate | cytosol | 2.7.1.156 | - | -
Adenosyl cobinamide phosphate guanyltransferase | GTP + Adenosyl cobinamide phosphate => PPi + H+ + Adenosylcobinamide-GDP | cytosol | 2.7.7.62 | - | -

Genes: MROS_RS03180, MROS_RS03190, MROS_RS03185, MROS_RS11700, MROS_RS03155, MROS_RS07665, MROS_RS03205, MROS_RS03175, MROS_RS14670, MROS_RS12715, MROS_RS08830, MROS_RS03160, MROS_RS02435, MROS_RS04480, MROS_RS03195, MROS_RS03170